Folate biosynthesis in Streptococcus peroris ATCC 700780
Subsystem of 888746.3 (emmamglass/ProbioticsAndWomensHealth), a genome-scale metabolic model of Streptococcus peroris ATCC 700780. It holds 13 reactions and 9 genes.
The model file names no subsystems; reactions are grouped by the subsystem or pathway that their identifiers have in BiGG, VMH, KEGG or MetaCyc, so a group may be only a fragment of its pathway.
The model names genes by KEGG entries, such as std:SPPN_09460. These are probably homologs, not this organism's own genes.

1. 7-carboxy-7-carbaguanine:ammonia ligase (ADP-forming) (rxn16824_c), EC 6.3.4.20
   2-amino-4-oxo-4,7-dihydro-3H-pyrrolo[2,3-d]pyrimidine-5-carboxylate + ATP + NH3 → 7-Cyano-7-deazaguanine + H2O + ADP + Phosphate + H+  (cytosol)
   Genes: std:SPPN_09460

2. Dihydroneopterin Aldolase (rxn30368_c), EC 4.1.2.25
   Dihydroneopterin ⇌ Glycolaldehyde + 6-hydroxymethyl dihydropterin  (cytosol)
   Genes: smb:smi_0282

3. 2-amino-4-hydroxy-6-hydroxymethyldihydropteridine diphosphokinase (rxn30396_c), EC 2.7.6.3
   6-hydroxymethyl dihydropterin + ATP ⇌ 2-Amino-4-hydroxy-6-hydroxymethyl-7-8-dihydropteridinediphosphate + AMP + 2 H+  (cytosol)
   Genes: smb:smi_0282

4. (2-amino-4-hydroxy-7,8-dihydropteridin-6-yl)methyl-diphosphate:4-aminobenzoate 2-amino-4-hydroxydihydropteridine-6-methenyltransferase (rxn30380_c), EC 2.5.1.15
   ABEE + 2-Amino-4-hydroxy-6-hydroxymethyl-7-8-dihydropteridinediphosphate → PPi + Dihydropteroate  (cytosol)
   Genes: strn:SNAG_0293

5. 7,8-dihydrofolate synthetase (rxn19488_c), EC 6.3.2.12, 6.3.2.17
   Dihydropteroate + ATP + L-Glutamate → Dihydrofolate + ADP + Phosphate + H+  (cytosol)
   Genes: strn:SNAG_1720 or snt:SPT_0336

6. 2-Amino-4-hydroxy-6-hydroxymethyl-7,8-dihydropteridine:4- (rxn30369_c), EC 2.5.1.15
   ABEE + 6-hydroxymethyl dihydropterin ⇌ H2O + Dihydropteroate  (cytosol)
   Genes: strn:SNAG_0293

7. Gtp 8,9-Hydrolase (rxn00302_c), EC 3.5.4.16
   H2O + GTP → Formamidopyrimidine nucleoside triphosphate + H+  (cytosol)
   Genes: stv:V470_01040 or fhw:RN87_10640

8. Formamidopyrimidine Nucleoside Triphosphate Amidohydrolase (rxn03419_c), EC 3.5.4.16
   H2O + Formamidopyrimidine nucleoside triphosphate ⇌ 2,5-Diaminopyrimidine nucleoside triphosphate + Formate + H+  (cytosol)
   Genes: stv:V470_01040 or fhw:RN87_10640

9. 2,5-Diaminopyrimidine Nucleoside Triphosphate Mutase (rxn03421_c), EC 3.5.4.16
   2,5-Diaminopyrimidine nucleoside triphosphate ⇌ 2,5-Diamino-6-(5'-triphosphoryl-3',4'-trihydroxy-2'-oxopentyl)- amino-4-oxopyrimidine  (cytosol)
   Genes: stv:V470_01040 or fhw:RN87_10640

10. 2-Amino-4-Hydroxy-6-(Erythro-1,2,3-Trihydroxypropyl) Dihydropteridine Triphosphate Hydrolase (rxn03174_c), EC 3.5.4.16
   2,5-Diamino-6-(5'-triphosphoryl-3',4'-trihydroxy-2'-oxopentyl)- amino-4-oxopyrimidine → 7,8-Dihydroneopterin 3'-triphosphate + H2O  (cytosol)
   Genes: stv:V470_01040 or fhw:RN87_10640

11. 2-Amino-4-Hydroxy-6-(Erythro-1,2,3-Trihydroxypropyl) Dihydropteridine Triphosphate Lyase (rxn02986_c), EC 4.2.3.12
   7,8-Dihydroneopterin 3'-triphosphate ⇌ Triphosphate + 6-Pyruvoyltetrahydropterin  (cytosol)
   Genes: smb:smi_0571

12. 7,8-Dihydroneopterin 3'-Triphosphate Acetaldehyde-Lyase (6-Carboxy-5,6,7,8-Tetrahydropterin And Triphosphate-Forming) (rxn16806_c), EC 4.1.2.50
   H2O + 7,8-Dihydroneopterin 3'-triphosphate ⇌ 2-amino-4-oxo-3,4,5,6,7,8-hexahydropteridine-6-carboxylate + H+ + Acetaldehyde + Triphosphate  (cytosol)
   Genes: smb:smi_0571

13. Dihydroneopterin triphosphate pyrophosphatase (rxn03173_c), EC 3.6.1.-, 3.6.1.67
   H2O + 7,8-Dihydroneopterin 3'-triphosphate → Dihydroneopterin phosphate + PPi + H+  (cytosol)
   Genes: soi:I872_01805